One subsystem of Path2Models BMID000000140993, a genome-scale metabolic model of Planctomyces brasiliensis (strain ATCC 49424 / DSM 5305 / JCM 21570 / NBRC 103401 / IFAM 1448): 1 reaction and 2 genes.
The model assigns no subsystems; reactions are grouped by the KEGG pathway of their KEGG reaction, so a group may be only a fragment of its pathway. Arrows are two-way because the pipeline did not curate directions.

1. GDPmannose:dolichyl-phosphate O-beta-D-mannosyltransferase, EC 2.4.1.83
   H(+) + GDP-alpha-D-mannose + Dolichyl phosphate <-> Dolichyl phosphate D-mannose + GDP(2-)  (intracellular)
   Genes: Plabr_1347 or Plabr_4627
   KEGG R01009

Subsystem: N-Glycan biosynthesis